Model Exported from COBRA Toolbox (hongzhonglu/yeast_GEM_multi_omics_analysis): Transport [erm, mm]
Organism: Saccharomyces cerevisiae S288C
30 reactions.

reaction | equation | compartment | EC | gene rule | PMID
r_3759: phosphatidate (1-16:0, 2-16:1) transport, ER membrane-mitochondrial membrane | phosphatidate (1-16:0, 2-16:1) (s_2954) <-> phosphatidate (1-16:0, 2-16:1) (s_3092) | cytoplasm | - | - | -
r_3760: phosphatidate (1-16:1, 2-16:1) transport, ER membrane-mitochondrial membrane | phosphatidate (1-16:1, 2-16:1) (s_2956) <-> phosphatidate (1-16:1, 2-16:1) (s_3097) | cytoplasm | - | - | -
r_3761: phosphatidate (1-18:0, 2-16:1) transport, ER membrane-mitochondrial membrane | phosphatidate (1-18:0, 2-16:1) (s_2958) <-> phosphatidate (1-18:0, 2-16:1) (s_3099) | cytoplasm | - | - | -
r_3762: phosphatidate (1-18:1, 2-16:1) transport, ER membrane-mitochondrial membrane | phosphatidate (1-18:1, 2-16:1) (s_2960) <-> phosphatidate (1-18:1, 2-16:1) (s_3101) | cytoplasm | - | - | -
r_3763: phosphatidate (1-16:0, 2-18:1) transport, ER membrane-mitochondrial membrane | phosphatidate (1-16:0, 2-18:1) (s_2955) <-> phosphatidate (1-16:0, 2-18:1) (s_3103) | cytoplasm | - | - | -
r_3764: phosphatidate (1-16:1, 2-18:1) transport, ER membrane-mitochondrial membrane | phosphatidate (1-16:1, 2-18:1) (s_2957) <-> phosphatidate (1-16:1, 2-18:1) (s_3105) | cytoplasm | - | - | -
r_3765: phosphatidyl-L-serine (1-16:0, 2-16:1) transport, ER membrane-mitochondrial membrane | phosphatidyl-L-serine (1-16:0, 2-16:1) (s_3109) <-> phosphatidyl-L-serine (1-16:0, 2-16:1) (s_3128) | cytoplasm | - | - | -
r_3766: phosphatidyl-L-serine (1-16:1, 2-16:1) transport, ER membrane-mitochondrial membrane | phosphatidyl-L-serine (1-16:1, 2-16:1) (s_3110) <-> phosphatidyl-L-serine (1-16:1, 2-16:1) (s_3131) | cytoplasm | - | - | -
r_3767: phosphatidyl-L-serine (1-18:0, 2-16:1) transport, ER membrane-mitochondrial membrane | phosphatidyl-L-serine (1-18:0, 2-16:1) (s_3111) <-> phosphatidyl-L-serine (1-18:0, 2-16:1) (s_3133) | cytoplasm | - | - | -
r_3768: phosphatidyl-L-serine (1-18:1, 2-16:1) transport, ER membrane-mitochondrial membrane | phosphatidyl-L-serine (1-18:1, 2-16:1) (s_3112) <-> phosphatidyl-L-serine (1-18:1, 2-16:1) (s_3135) | cytoplasm | - | - | -
r_3769: phosphatidyl-L-serine (1-16:0, 2-18:1) transport, ER membrane-mitochondrial membrane | phosphatidyl-L-serine (1-16:0, 2-18:1) (s_3113) <-> phosphatidyl-L-serine (1-16:0, 2-18:1) (s_3137) | cytoplasm | - | - | -
r_3770: phosphatidyl-L-serine (1-16:1, 2-18:1) transport, ER membrane-mitochondrial membrane | phosphatidyl-L-serine (1-16:1, 2-18:1) (s_3114) <-> phosphatidyl-L-serine (1-16:1, 2-18:1) (s_3139) | cytoplasm | - | - | -
r_3771: phosphatidyl-L-serine (1-18:0, 2-18:1) transport, ER membrane-mitochondrial membrane | phosphatidyl-L-serine (1-18:0, 2-18:1) (s_3115) <-> phosphatidyl-L-serine (1-18:0, 2-18:1) (s_3141) | cytoplasm | - | - | -
r_3772: phosphatidyl-L-serine (1-18:1, 2-18:1) transport, ER membrane-mitochondrial membrane | phosphatidyl-L-serine (1-18:1, 2-18:1) (s_3116) <-> phosphatidyl-L-serine (1-18:1, 2-18:1) (s_3143) | cytoplasm | - | - | -
r_3773: phosphatidylethanolamine (1-16:0, 2-16:1) transport, mitochondrial membrane-ER membrane | phosphatidylethanolamine (1-16:0, 2-16:1) (s_3130) <-> phosphatidylethanolamine (1-16:0, 2-16:1) (s_3181) | cytoplasm | - | - | -
r_3774: phosphatidylethanolamine (1-16:1, 2-16:1) transport, mitochondrial membrane-ER membrane | phosphatidylethanolamine (1-16:1, 2-16:1) (s_3132) <-> phosphatidylethanolamine (1-16:1, 2-16:1) (s_3185) | cytoplasm | - | - | -
r_3775: phosphatidylethanolamine (1-18:0, 2-16:1) transport, mitochondrial membrane-ER membrane | phosphatidylethanolamine (1-18:0, 2-16:1) (s_3134) <-> phosphatidylethanolamine (1-18:0, 2-16:1) (s_3187) | cytoplasm | - | - | -
r_3776: phosphatidylethanolamine (1-18:1, 2-16:1) transport, mitochondrial membrane-ER membrane | phosphatidylethanolamine (1-18:1, 2-16:1) (s_3136) <-> phosphatidylethanolamine (1-18:1, 2-16:1) (s_3189) | cytoplasm | - | - | -
r_3777: phosphatidylethanolamine (1-16:0, 2-18:1) transport, mitochondrial membrane-ER membrane | phosphatidylethanolamine (1-16:0, 2-18:1) (s_3138) <-> phosphatidylethanolamine (1-16:0, 2-18:1) (s_3191) | cytoplasm | - | - | -
r_3778: phosphatidylethanolamine (1-16:1, 2-18:1) transport, mitochondrial membrane-ER membrane | phosphatidylethanolamine (1-16:1, 2-18:1) (s_3140) <-> phosphatidylethanolamine (1-16:1, 2-18:1) (s_3193) | cytoplasm | - | - | -
r_3779: phosphatidylethanolamine (1-18:0, 2-18:1) transport, mitochondrial membrane-ER membrane | phosphatidylethanolamine (1-18:0, 2-18:1) (s_3142) <-> phosphatidylethanolamine (1-18:0, 2-18:1) (s_3195) | cytoplasm | - | - | -
r_3780: phosphatidylethanolamine (1-18:1, 2-18:1) transport, mitochondrial membrane-ER membrane | phosphatidylethanolamine (1-18:1, 2-18:1) (s_3144) <-> phosphatidylethanolamine (1-18:1, 2-18:1) (s_3197) | cytoplasm | - | - | -
r_3781: phosphatidylcholine (1-16:0, 2-16:1) transport, ER membrane-mitochondrial membrane | phosphatidylcholine (1-16:0, 2-16:1) (s_3207) <-> phosphatidylcholine (1-16:0, 2-16:1) (s_3296) | cytoplasm | - | - | -
r_3782: phosphatidylcholine (1-16:1, 2-16:1) transport, ER membrane-mitochondrial membrane | phosphatidylcholine (1-16:1, 2-16:1) (s_3208) <-> phosphatidylcholine (1-16:1, 2-16:1) (s_3298) | cytoplasm | - | - | -
r_3783: phosphatidylcholine (1-18:0, 2-16:1) transport, ER membrane-mitochondrial membrane | phosphatidylcholine (1-18:0, 2-16:1) (s_3209) <-> phosphatidylcholine (1-18:0, 2-16:1) (s_3300) | cytoplasm | - | - | -
r_3784: phosphatidylcholine (1-18:1, 2-16:1) transport, ER membrane-mitochondrial membrane | phosphatidylcholine (1-18:1, 2-16:1) (s_3210) <-> phosphatidylcholine (1-18:1, 2-16:1) (s_3302) | cytoplasm | - | - | -
r_3785: phosphatidylcholine (1-16:0, 2-18:1) transport, ER membrane-mitochondrial membrane | phosphatidylcholine (1-16:0, 2-18:1) (s_3211) <-> phosphatidylcholine (1-16:0, 2-18:1) (s_3304) | cytoplasm | - | - | -
r_3786: phosphatidylcholine (1-16:1, 2-18:1) transport, ER membrane-mitochondrial membrane | phosphatidylcholine (1-16:1, 2-18:1) (s_3212) <-> phosphatidylcholine (1-16:1, 2-18:1) (s_3305) | cytoplasm | - | - | -
r_3787: phosphatidylcholine (1-18:0, 2-18:1) transport, ER membrane-mitochondrial membrane | phosphatidylcholine (1-18:0, 2-18:1) (s_3213) <-> phosphatidylcholine (1-18:0, 2-18:1) (s_3306) | cytoplasm | - | - | -
r_3788: phosphatidylcholine (1-18:1, 2-18:1) transport, ER membrane-mitochondrial membrane | phosphatidylcholine (1-18:1, 2-18:1) (s_3214) <-> phosphatidylcholine (1-18:1, 2-18:1) (s_3307) | cytoplasm | - | - | -